One subsystem of Path2Models BMID000000140220, a genome-scale metabolic model of Chromobacterium violaceum (strain ATCC 12472 / DSM 30191 / JCM 1249 / NBRC 12614 / NCIMB 9131 / NCTC 9757): 6 reactions and 9 genes.
The model assigns no subsystems; reactions are grouped by the KEGG pathway of their KEGG reaction, so a group may be only a fragment of its pathway. Arrows are two-way because the pipeline did not curate directions.

reaction | equation | compartment | EC | gene rule | PMID
Chloroacetic acid halidohydrolase | H(+) + glycolate + Cl(-) <-> chloroacetate + H2O | intracellular | 3.8.1.10, 3.8.1.2, 3.8.1.3, 3.8.1.9 | CV_RS04220 or MetaCyc_GHUD_877_MONOMER or MetaCyc_GHUD_1638_MONOMER | -
Chloroacetaldehyde:NAD+ oxidoreductase | 2 H(+) + NADH(2-) + chloroacetate <-> chloroacetaldehyde + H2O + NAD(+) | intracellular | 1.2.1.-, 1.2.1.3 | adh or CV_RS12175 | -
trans-3-Chloro-2-propene-1-ol:NAD+ oxidoreductase | H(+) + NADH(2-) + trans-3-Chloroallyl aldehyde <-> 3-chloroprop-2-en-1-ol + NAD(+) | intracellular | 1.1.1.1 | CV_RS03605 or CV_RS03960 or adhE or yiaY | -
cis-3-chloro-2-propene-1-ol:NAD+ oxidoreductase | H(+) + NADH(2-) + cis-3-Chloroallyl aldehyde <-> cis-3-chloroprop-2-en-1-ol + NAD(+) | intracellular | 1.1.1.1 | CV_RS03605 or CV_RS03960 or adhE or yiaY | -
R05237 | H2O + trans-3-Chloroallyl aldehyde <-> 2 H(+) + 3-chloroacrylate | intracellular | 1.2.1.3 | adh or CV_RS12175 | -
R05238 | H2O + cis-3-Chloroallyl aldehyde <-> 2 H(+) + cis-3-Chloroacrylic acid | intracellular | 1.2.1.3 | adh or CV_RS12175 | -

Subsystem: Chloroalkane and chloroalkene degradation